AGORA2 Staphylococcus epidermidis VCU041: Urea cycle
Organism: Staphylococcus epidermidis VCU041
9 reactions and 13 genes.

reaction | equation | compartment | EC | gene rule | PMID
N-acetylglutamate synthase | Acetyl-CoA + L-glutamate -> N-acetyl-L-glutamate(2-) + CoA + H+ | cytosol | 2.3.1.1 | 904320.3.2268_19_1.peg or 904320.3.2268_19_1.peg | -
Acetylornithine deacetylase, reversible | N(2)-acetyl-L-ornithine + H2O <-> Acetate + Ornithine | cytosol | 3.5.1.14, 3.5.1.16 | 904320.3.2266_8.peg | -
Glycine Amidinotransferase, Cytosolic | L-arginine + Glycine <-> guanidinoacetic acid + Ornithine | cytosol | 2.1.4.1 | SEVCU041_RS10200 or WP_002484454.1 | -
ornithine carbamoyltransferase | Carbamoyl phosphate + Ornithine <-> L-citrulline + H+ + phosphate | cytosol | 2.1.3.3 | 904320.3.1215_21.peg or 904320.3.1628_21.peg or 904320.3.2124_21.peg | -
L Citrulline N5 carbamoyldihydrolase | L-citrulline + H2O + 2 H+ -> CO2 + Ammonium + Ornithine | cytosol | - | SEVCU041_RS00820 or WP_001830433.1 or SEVCU041_RS06265 | -
Ornithine Decarboxylase | H+ + Ornithine -> CO2 + Putrescine | cytosol | 4.1.1.17 | SEVCU041_RS03380 or WP_002484813.1 | -
Spermidine Synthase | S-Adenosylmethioninamine + Putrescine -> 5-Methylthioadenosine + H+ + Spermidine | cytosol | 2.5.1.16 | - | -
N-acetyl-g-glutamyl-phosphate reductase | 2-acetamido-5-oxopentanoate + NADP+ + phosphate <-> N-acetyl-L-gamma-glutamyl phosphate(3-) + H+ + NADPH | cytosol | 1.2.1.38 | 904320.3.2267.peg | -
L-Glutamate 5-Semialdehyde Dehydratase (Spontaneous) | L-Glutamate 5-semialdehyde -> 1-Pyrroline-5-carboxylate + H2O + H+ | cytosol | - | - | -